One subsystem of bin_011 (David-Lee86/min-com-choc), a genome-scale metabolic model of an organism or community that the file does not name: 3 reactions and 5 genes.

reaction | equation | compartment | EC | gene rule | PMID
3-phosphatidyl-1'-glycerol-3'-phosphate synthase | a CDP-diacylglycerol + sn-glycerol 3-phosphate => CMP + a phosphatidylglycerophosphate + H+ | cytosol | - | bin_011_contig14_15339_15806_+ | -
PGP phosphatase | a phosphatidylglycerophosphate + H2O => a phosphatidylglycerol + phosphate | cytosol | - | - | -
cardiolipin synthase | 2 a phosphatidylglycerol => a cardiolipin + glycerol | cytosol | - | (bin_011_contig6_175303_175713_+) or (bin_011_contig29_43058_43720_-) or (bin_011_contig29_42234_43049_-) or (bin_011_contig6_176276_176758_+) | -

Subsystem: cardiolipin biosynthesis I